One subsystem of AGORA2 Staphylococcus aureus subsp aureus TW20, a genome-scale metabolic model of Staphylococcus aureus subsp aureus TW20, version 2.01: 20 reactions and 19 genes.

reaction | equation | compartment | EC | gene rule | PMID
Deoxyribokinase | ATP + 2-deoxy-D-ribose => 2-deoxy-D-ribose 5-phosphate(2-) + ADP + proton | cytosol | 2.7.1.15 | SATW20_RS01425 | -
2-Deoxy-D-ribose-5-phosphate acetaldehyde-lyase | 2-deoxy-D-ribose 5-phosphate(2-) <=> Acetaldehyde + Glyceraldehyde 3-phosphate | cytosol | 4.1.2.4 | SATW20_RS12425 or SATW20_RS00770 | -
Transaldolase | Glyceraldehyde 3-phosphate + Sedoheptulose 7-phosphate <=> D-Erythrose 4-phosphate + D-Fructose 6-phosphate | cytosol | 2.2.1.2 | 663951.4.1896_41.peg | -
Sedoheptulose 1,7-bisphosphate D-glyceraldehyde-3-phosphate-lyase | Sedoheptulose 1,7-bisphosphate <=> Dihydroxyacetone phosphate + D-Erythrose 4-phosphate | cytosol | 4.1.2.13 | SATW20_RS12355 or SATW20_RS15080 | -
Transketolase | D-Erythrose 4-phosphate + D-xylulose 5-phosphate(2-) <=> D-Fructose 6-phosphate + Glyceraldehyde 3-phosphate | cytosol | 2.2.1.1 | 663951.4.1431_42.peg | -
Transketolase | alpha-D-Ribose 5-phosphate + D-xylulose 5-phosphate(2-) <=> Glyceraldehyde 3-phosphate + Sedoheptulose 7-phosphate | cytosol | 2.2.1.1 | 663951.4.1431_42.peg | -
ATPSedoheptulose 7-phosphate 1-phosphotransferase | ATP + Sedoheptulose 7-phosphate => ADP + proton + Sedoheptulose 1,7-bisphosphate | cytosol | 2.7.1.11 | SATW20_RS09115 | -
2-Deoxy-D-Ribose 1-Phosphate 1, 5-Phosphomutase Ec:5.4.2.7 | 2-Deoxy-D-ribose 1-phosphate <=> 2-deoxy-D-ribose 5-phosphate(2-) | cytosol | 5.4.2.7 | SATW20_RS00775 | -
glucose 6-phosphate dehydrogenase | D-Glucose 6-phosphate + Nicotinamide adenine dinucleotide phosphate => 6-phospho-D-glucono-1,5-lactone + proton + Nicotinamide adenine dinucleotide phosphate - reduced | cytosol | - | SATW20_RS08110 | -
6-Phosphogluconolactonase | 6-phospho-D-glucono-1,5-lactone + Water => 6-Phospho-D-gluconate + proton | cytosol | 3.1.1.31 | 663951.4.2053_32.peg | -
Phosphogluconate Dehydrogenase | 6-Phospho-D-gluconate + Nicotinamide adenine dinucleotide phosphate => Carbon dioxide + Nicotinamide adenine dinucleotide phosphate - reduced + D-ribulose 5-phosphate(2-) | cytosol | 1.1.1.351, 1.1.1.44 | 663951.4.1613_18.peg | -
Ribulose 5-Phosphate 3-Epimerase | D-ribulose 5-phosphate(2-) <=> D-xylulose 5-phosphate(2-) | cytosol | 5.1.3.1 | SATW20_RS06530 | -
Ribose-5-Phosphate Isomerase | alpha-D-Ribose 5-phosphate <=> D-ribulose 5-phosphate(2-) | cytosol | 5.3.1.6 | SATW20_RS13525 | -
gluconokinase | ATP + D-gluconate => 6-Phospho-D-gluconate + ADP + proton | cytosol | 2.7.1.12 | SATW20_RS14430 | -
Phosphopentomutase | alpha-D-Ribose 1-phosphate <=> alpha-D-Ribose 5-phosphate | cytosol | 5.4.2.-, 5.4.2.2, 5.4.2.7 | SATW20_RS00775 | -
Phosphoribosylpyrophosphate Synthetase | ATP + alpha-D-Ribose 5-phosphate <=> AMP + proton + 5-Phospho-alpha-D-ribose 1-diphosphate | cytosol | 2.7.6.1 | SATW20_RS02990 | -
Ribokinase | ATP + D-ribose => ADP + proton + alpha-D-Ribose 5-phosphate | cytosol | 2.7.1.15 | SATW20_RS01425 | -
D-Ribulokinase | ATP + D-ribulose => ADP + proton + D-ribulose 5-phosphate(2-) | cytosol | 2.7.1.47 | SATW20_RS03330 | -
L-ribulokinase (L-ribulose) | ATP + L-Ribulose => ADP + proton + L-Ribulose 5-phosphate | cytosol | 2.7.1.16 | SATW20_RS03330 | -
Xylitol Dehydrogenase (D-Xyulose-Forming) | Nicotinamide adenine dinucleotide + xylitol <=> proton + Nicotinamide adenine dinucleotide - reduced + D-xylulose | cytosol | 1.1.1.9 | SATW20_RS01325 or SATW20_RS01350 | -

Genes: SATW20_RS01425, SATW20_RS12425, SATW20_RS00770, SATW20_RS12355, SATW20_RS15080, SATW20_RS08110, 663951.4.1613_18.peg, SATW20_RS14430, SATW20_RS09115, 663951.4.2053_32.peg, SATW20_RS00775, SATW20_RS02990, SATW20_RS03330, SATW20_RS06530, SATW20_RS13525, 663951.4.1896_41.peg, 663951.4.1431_42.peg, SATW20_RS01325, SATW20_RS01350

Subsystem: Pentose phosphate pathway